One subsystem of Model Exported from COBRA Toolbox (turnbaughlab/2022_Elenta_metabolicReconstructions), a genome-scale metabolic model of an organism or community that the file does not name: 16 reactions and 102 genes.

reaction | equation | compartment | EC | gene rule | PMID
aconitase (half-reaction A, Citrate hydro-lyase) | Citrate ⇌ cis-Aconitate + Water | cytoplasm | 4.2.1.3 | unknown gene and (Eggerthella_lenta_ATCC25559.CDS.1773 or Eggerthella_lenta_ATCC25559.CDS.1773_CDS) | -
aconitase (half-reaction B, Isocitrate hydro-lyase) | cis-Aconitate + Water ⇌ Isocitrate | cytoplasm | 4.2.1.3 | unknown gene and (Eggerthella_lenta_ATCC25559.CDS.1773 or Eggerthella_lenta_ATCC25559.CDS.1773_CDS) | -
isocitrate dehydrogenase NAD | Isocitrate + Nicotinamide adenine dinucleotide ⇌ 2-Oxoglutarate + carbon dioxide + Nicotinamide adenine dinucleotide - reduced | cytoplasm | 1.1.1.286, 1.1.1.41 | Eggerthella_lenta_ATCC25559.CDS.1772_CDS or Eggerthella_lenta_ATCC25559.CDS.1772 | -
2-oxoglutarate synthase (rev) | carbon dioxide + Reduced ferredoxin + Succinyl-CoA ⇌ 2-Oxoglutarate + Coenzyme A + Oxidized ferredoxin + proton | cytoplasm | - | Eggerthella_lenta_ATCC25559.CDS.99_CDS or Eggerthella_lenta_ATCC25559.CDS.99 or Eggerthella_lenta_ATCC25559.CDS.101 or Eggerthella_lenta_ATCC25559.CDS.101_CDS or Eggerthella_lenta_ATCC25559.CDS.100 or Eggerthella_lenta_ATCC25559.CDS.100_CDS or Eggerthella_lenta_ATCC25559.CDS.98_CDS or Eggerthella_lenta_ATCC25559.CDS.98 | -
Oxaloacetate synthase, reversible | Citrate + Coenzyme A + proton ⇌ Acetyl-CoA + Water + Oxaloacetate | cytoplasm | - | Eggerthella_lenta_ATCC25559.CDS.2908 or Eggerthella_lenta_ATCC25559.CDS.2908_CDS or Eggerthella_lenta_ATCC25559.CDS.2481_CDS or Eggerthella_lenta_ATCC25559.CDS.2481 | -
Malate Dehydrogenase | (S)-malate(2-) + Nicotinamide adenine dinucleotide ⇌ proton + Nicotinamide adenine dinucleotide - reduced + Oxaloacetate | cytoplasm | 1.1.1.299, 1.1.1.37 | Eggerthella_lenta_ATCC25559.CDS.3026 or Eggerthella_lenta_ATCC25559.CDS.3026_CDS or Eggerthella_lenta_ATCC25559.CDS.3026_CDS or Eggerthella_lenta_ATCC25559.CDS.3026 | -
ITP oxaloacetate carboxy lyase adding ITP phosphoenolpyruvate forming, irreversible | ITP(3-) + Oxaloacetate → carbon dioxide + IDP(3-) + Phosphoenolpyruvate | cytoplasm | - | Eggerthella_lenta_ATCC25559.CDS.255 or Eggerthella_lenta_ATCC25559.CDS.255_CDS | -
phosphoenolpyruvate carboxykinase | ATP + Oxaloacetate → ADP + carbon dioxide + Phosphoenolpyruvate | cytoplasm | 4.1.1.49 | - | -
succinate dehyrdogenase | Flavin adenine dinucleotide reduced + Ubiquinone-8 ⇌ Flavin adenine dinucleotide oxidized + Ubiquinol-8 | cytoplasm | - | (Eggerthella_lenta_ATCC25559.CDS.2890_CDS or Eggerthella_lenta_ATCC25559.CDS.2890 or Eggerthella_lenta_ATCC25559.CDS.2326 or Eggerthella_lenta_ATCC25559.CDS.2326_CDS) and (Eggerthella_lenta_ATCC25559.CDS.2325_CDS or Eggerthella_lenta_ATCC25559.CDS.2325) | -
fumarate reductase | Fumarate + Menaquinol 8 → Menaquinone 8 + Succinate | cytoplasm | - | Eggerthella_lenta_ATCC25559.CDS.2326_CDS or Eggerthella_lenta_ATCC25559.CDS.2326 or Eggerthella_lenta_ATCC25559.CDS.2890 or Eggerthella_lenta_ATCC25559.CDS.2890_CDS or ((Eggerthella_lenta_ATCC25559.CDS.2909_CDS or Eggerthella_lenta_ATCC25559.CDS.2975_CDS or Eggerthella_lenta_ATCC25559.CDS.2056 or Eggerthella_lenta_ATCC25559.CDS.1557_CDS or Eggerthella_lenta_ATCC25559.CDS.441_CDS or Eggerthella_lenta_ATCC25559.CDS.1083 or Eggerthella_lenta_ATCC25559.CDS.1872 or Eggerthella_lenta_ATCC25559.CDS.2909 or Eggerthella_lenta_ATCC25559.CDS.2057 or Eggerthella_lenta_ATCC25559.CDS.589_CDS or Eggerthella_lenta_ATCC25559.CDS.1818 or Eggerthella_lenta_ATCC25559.CDS.1257_CDS or Eggerthella_lenta_ATCC25559.CDS.2216_CDS or Eggerthella_lenta_ATCC25559.CDS.1257 or Eggerthella_lenta_ATCC25559.CDS.2556_CDS or Eggerthella_lenta_ATCC25559.CDS.2216 or Eggerthella_lenta_ATCC25559.CDS.610_CDS or Eggerthella_lenta_ATCC25559.CDS.2924_CDS or Eggerthella_lenta_ATCC25559.CDS.2793 or Eggerthella_lenta_ATCC25559.CDS.601 or Eggerthella_lenta_ATCC25559.CDS.1872_CDS or Eggerthella_lenta_ATCC25559.CDS.2791_CDS or Eggerthella_lenta_ATCC25559.CDS.1751_CDS or Eggerthella_lenta_ATCC25559.CDS.1447 or Eggerthella_lenta_ATCC25559.CDS.2269_CDS or Eggerthella_lenta_ATCC25559.CDS.2003_CDS or Eggerthella_lenta_ATCC25559.CDS.589 or Eggerthella_lenta_ATCC25559.CDS.1842_CDS or Eggerthella_lenta_ATCC25559.CDS.2793_CDS or Eggerthella_lenta_ATCC25559.CDS.2924 or Eggerthella_lenta_ATCC25559.CDS.2943_CDS or Eggerthella_lenta_ATCC25559.CDS.2150_CDS or Eggerthella_lenta_ATCC25559.CDS.1089 or Eggerthella_lenta_ATCC25559.CDS.1435_CDS or Eggerthella_lenta_ATCC25559.CDS.2150 or Eggerthella_lenta_ATCC25559.CDS.2172_CDS or Eggerthella_lenta_ATCC25559.CDS.2052_CDS or Eggerthella_lenta_ATCC25559.CDS.2057_CDS or Eggerthella_lenta_ATCC25559.CDS.1447_CDS or Eggerthella_lenta_ATCC25559.CDS.2172 or Eggerthella_lenta_ATCC25559.CDS.1869_CDS or Eggerthella_lenta_ATCC25559.CDS.441 or Eggerthella_lenta_ATCC25559.CDS.1889 or Eggerthella_lenta_ATCC25559.CDS.920_CDS or Eggerthella_lenta_ATCC25559.CDS.3211 or Eggerthella_lenta_ATCC25559.CDS.2791 or Eggerthella_lenta_ATCC25559.CDS.1435 or Eggerthella_lenta_ATCC25559.CDS.1089_CDS or Eggerthella_lenta_ATCC25559.CDS.1133_CDS or Eggerthella_lenta_ATCC25559.CDS.2975 or Eggerthella_lenta_ATCC25559.CDS.1034_CDS or Eggerthella_lenta_ATCC25559.CDS.1842 or Eggerthella_lenta_ATCC25559.CDS.1083_CDS or Eggerthella_lenta_ATCC25559.CDS.2052 or Eggerthella_lenta_ATCC25559.CDS.1869 or Eggerthella_lenta_ATCC25559.CDS.1557 or Eggerthella_lenta_ATCC25559.CDS.1889_CDS or Eggerthella_lenta_ATCC25559.CDS.2003 or Eggerthella_lenta_ATCC25559.CDS.1133 or Eggerthella_lenta_ATCC25559.CDS.1818_CDS or Eggerthella_lenta_ATCC25559.CDS.610 or Eggerthella_lenta_ATCC25559.CDS.2056_CDS or Eggerthella_lenta_ATCC25559.CDS.2269 or Eggerthella_lenta_ATCC25559.CDS.3211_CDS or Eggerthella_lenta_ATCC25559.CDS.2943 or Eggerthella_lenta_ATCC25559.CDS.1034 or Eggerthella_lenta_ATCC25559.CDS.2556 or Eggerthella_lenta_ATCC25559.CDS.1751 or Eggerthella_lenta_ATCC25559.CDS.601_CDS or Eggerthella_lenta_ATCC25559.CDS.920) and unknown genes or ((Eggerthella_lenta_ATCC25559.CDS.2325 or Eggerthella_lenta_ATCC25559.CDS.2325_CDS) and (Eggerthella_lenta_ATCC25559.CDS.2326 or Eggerthella_lenta_ATCC25559.CDS.2326_CDS or Eggerthella_lenta_ATCC25559.CDS.2890 or Eggerthella_lenta_ATCC25559.CDS.2890_CDS)) | -
succinate dehydrogenase (irreversible) (menaquinone8) | Menaquinone 8 + Succinate ⇌ Fumarate + Menaquinol 8 | cytoplasm | - | g.1738.peg.611 and g.1738.peg.42 | -
fumarate reductase | 2-Demethylmenaquinol 8 + Fumarate → 2-Demethylmenaquinone 8 + Succinate | cytoplasm | 1.3.99.1 | Eggerthella_lenta_ATCC25559.CDS.2890 or Eggerthella_lenta_ATCC25559.CDS.2326 or Eggerthella_lenta_ATCC25559.CDS.2326_CDS or Eggerthella_lenta_ATCC25559.CDS.2890_CDS or unknown genes and (Eggerthella_lenta_ATCC25559.CDS.2172 or Eggerthella_lenta_ATCC25559.CDS.1447_CDS or Eggerthella_lenta_ATCC25559.CDS.2057_CDS or Eggerthella_lenta_ATCC25559.CDS.2052_CDS or Eggerthella_lenta_ATCC25559.CDS.2150 or Eggerthella_lenta_ATCC25559.CDS.2172_CDS or Eggerthella_lenta_ATCC25559.CDS.1089 or Eggerthella_lenta_ATCC25559.CDS.1435_CDS or Eggerthella_lenta_ATCC25559.CDS.2150_CDS or Eggerthella_lenta_ATCC25559.CDS.2793_CDS or Eggerthella_lenta_ATCC25559.CDS.2943_CDS or Eggerthella_lenta_ATCC25559.CDS.2924 or Eggerthella_lenta_ATCC25559.CDS.589 or Eggerthella_lenta_ATCC25559.CDS.1842_CDS or Eggerthella_lenta_ATCC25559.CDS.2269_CDS or Eggerthella_lenta_ATCC25559.CDS.2003_CDS or Eggerthella_lenta_ATCC25559.CDS.1447 or Eggerthella_lenta_ATCC25559.CDS.2791_CDS or Eggerthella_lenta_ATCC25559.CDS.1751_CDS or Eggerthella_lenta_ATCC25559.CDS.2924_CDS or Eggerthella_lenta_ATCC25559.CDS.601 or Eggerthella_lenta_ATCC25559.CDS.2793 or Eggerthella_lenta_ATCC25559.CDS.1872_CDS or Eggerthella_lenta_ATCC25559.CDS.2216 or Eggerthella_lenta_ATCC25559.CDS.610_CDS or Eggerthella_lenta_ATCC25559.CDS.2556_CDS or Eggerthella_lenta_ATCC25559.CDS.1257 or Eggerthella_lenta_ATCC25559.CDS.2216_CDS or Eggerthella_lenta_ATCC25559.CDS.1257_CDS or Eggerthella_lenta_ATCC25559.CDS.1818 or Eggerthella_lenta_ATCC25559.CDS.589_CDS or Eggerthella_lenta_ATCC25559.CDS.2057 or Eggerthella_lenta_ATCC25559.CDS.2909 or Eggerthella_lenta_ATCC25559.CDS.1872 or Eggerthella_lenta_ATCC25559.CDS.1083 or Eggerthella_lenta_ATCC25559.CDS.441_CDS or Eggerthella_lenta_ATCC25559.CDS.1557_CDS or Eggerthella_lenta_ATCC25559.CDS.2056 or Eggerthella_lenta_ATCC25559.CDS.2975_CDS or Eggerthella_lenta_ATCC25559.CDS.2909_CDS or Eggerthella_lenta_ATCC25559.CDS.920 or Eggerthella_lenta_ATCC25559.CDS.601_CDS or Eggerthella_lenta_ATCC25559.CDS.1751 or Eggerthella_lenta_ATCC25559.CDS.2556 or Eggerthella_lenta_ATCC25559.CDS.1034 or Eggerthella_lenta_ATCC25559.CDS.2943 or Eggerthella_lenta_ATCC25559.CDS.2056_CDS or Eggerthella_lenta_ATCC25559.CDS.2269 or Eggerthella_lenta_ATCC25559.CDS.3211_CDS or Eggerthella_lenta_ATCC25559.CDS.610 or Eggerthella_lenta_ATCC25559.CDS.1818_CDS or Eggerthella_lenta_ATCC25559.CDS.1889_CDS or Eggerthella_lenta_ATCC25559.CDS.1133 or Eggerthella_lenta_ATCC25559.CDS.2003 or Eggerthella_lenta_ATCC25559.CDS.1557 or Eggerthella_lenta_ATCC25559.CDS.1869 or Eggerthella_lenta_ATCC25559.CDS.2052 or Eggerthella_lenta_ATCC25559.CDS.1083_CDS or Eggerthella_lenta_ATCC25559.CDS.1034_CDS or Eggerthella_lenta_ATCC25559.CDS.1842 or Eggerthella_lenta_ATCC25559.CDS.1133_CDS or Eggerthella_lenta_ATCC25559.CDS.2975 or Eggerthella_lenta_ATCC25559.CDS.2791 or Eggerthella_lenta_ATCC25559.CDS.1435 or Eggerthella_lenta_ATCC25559.CDS.1089_CDS or Eggerthella_lenta_ATCC25559.CDS.3211 or Eggerthella_lenta_ATCC25559.CDS.920_CDS or Eggerthella_lenta_ATCC25559.CDS.441 or Eggerthella_lenta_ATCC25559.CDS.1889 or Eggerthella_lenta_ATCC25559.CDS.1869_CDS) and unknown gene) or ((Eggerthella_lenta_ATCC25559.CDS.2325 or Eggerthella_lenta_ATCC25559.CDS.2325_CDS) and (Eggerthella_lenta_ATCC25559.CDS.2890_CDS or Eggerthella_lenta_ATCC25559.CDS.2890 or Eggerthella_lenta_ATCC25559.CDS.2326 or Eggerthella_lenta_ATCC25559.CDS.2326_CDS)) | -
succinate dehydrogenase | Flavin adenine dinucleotide oxidized + Succinate ⇌ Flavin adenine dinucleotide reduced + Fumarate | cytoplasm | 1.3.5.1 | ((Eggerthella_lenta_ATCC25559.CDS.2325 or Eggerthella_lenta_ATCC25559.CDS.2325_CDS) and (Eggerthella_lenta_ATCC25559.CDS.2890 or Eggerthella_lenta_ATCC25559.CDS.2326_CDS or Eggerthella_lenta_ATCC25559.CDS.2326 or Eggerthella_lenta_ATCC25559.CDS.2890_CDS) and unknown gene) or Eggerthella_lenta_ATCC25559.CDS.589_CDS or Eggerthella_lenta_ATCC25559.CDS.1818 or Eggerthella_lenta_ATCC25559.CDS.1257 or Eggerthella_lenta_ATCC25559.CDS.2556_CDS or Eggerthella_lenta_ATCC25559.CDS.1257_CDS or Eggerthella_lenta_ATCC25559.CDS.2216_CDS or Eggerthella_lenta_ATCC25559.CDS.2056 or Eggerthella_lenta_ATCC25559.CDS.1557_CDS or Eggerthella_lenta_ATCC25559.CDS.2975_CDS or Eggerthella_lenta_ATCC25559.CDS.2909_CDS or Eggerthella_lenta_ATCC25559.CDS.1083 or Eggerthella_lenta_ATCC25559.CDS.2909 or Eggerthella_lenta_ATCC25559.CDS.2057 or Eggerthella_lenta_ATCC25559.CDS.1872 or Eggerthella_lenta_ATCC25559.CDS.441_CDS or Eggerthella_lenta_ATCC25559.CDS.1089 or Eggerthella_lenta_ATCC25559.CDS.1435_CDS or Eggerthella_lenta_ATCC25559.CDS.2150 or Eggerthella_lenta_ATCC25559.CDS.2172_CDS or Eggerthella_lenta_ATCC25559.CDS.2793_CDS or Eggerthella_lenta_ATCC25559.CDS.2943_CDS or Eggerthella_lenta_ATCC25559.CDS.2924 or Eggerthella_lenta_ATCC25559.CDS.2150_CDS or Eggerthella_lenta_ATCC25559.CDS.2172 or Eggerthella_lenta_ATCC25559.CDS.2057_CDS or Eggerthella_lenta_ATCC25559.CDS.2052_CDS or Eggerthella_lenta_ATCC25559.CDS.1447_CDS or Eggerthella_lenta_ATCC25559.CDS.2791_CDS or Eggerthella_lenta_ATCC25559.CDS.1751_CDS or Eggerthella_lenta_ATCC25559.CDS.2216 or Eggerthella_lenta_ATCC25559.CDS.610_CDS or Eggerthella_lenta_ATCC25559.CDS.2793 or Eggerthella_lenta_ATCC25559.CDS.2924_CDS or Eggerthella_lenta_ATCC25559.CDS.601 or Eggerthella_lenta_ATCC25559.CDS.1872_CDS or Eggerthella_lenta_ATCC25559.CDS.2269_CDS or Eggerthella_lenta_ATCC25559.CDS.2003_CDS or Eggerthella_lenta_ATCC25559.CDS.1842_CDS or Eggerthella_lenta_ATCC25559.CDS.589 or Eggerthella_lenta_ATCC25559.CDS.1447 or Eggerthella_lenta_ATCC25559.CDS.1034_CDS or Eggerthella_lenta_ATCC25559.CDS.1842 or Eggerthella_lenta_ATCC25559.CDS.2791 or Eggerthella_lenta_ATCC25559.CDS.1435 or Eggerthella_lenta_ATCC25559.CDS.1089_CDS or Eggerthella_lenta_ATCC25559.CDS.2975 or Eggerthella_lenta_ATCC25559.CDS.1133_CDS or Eggerthella_lenta_ATCC25559.CDS.1557 or Eggerthella_lenta_ATCC25559.CDS.1083_CDS or Eggerthella_lenta_ATCC25559.CDS.2052 or Eggerthella_lenta_ATCC25559.CDS.1869 or Eggerthella_lenta_ATCC25559.CDS.920_CDS or Eggerthella_lenta_ATCC25559.CDS.1889 or Eggerthella_lenta_ATCC25559.CDS.441 or Eggerthella_lenta_ATCC25559.CDS.1869_CDS or Eggerthella_lenta_ATCC25559.CDS.3211 or Eggerthella_lenta_ATCC25559.CDS.1751 or Eggerthella_lenta_ATCC25559.CDS.601_CDS or Eggerthella_lenta_ATCC25559.CDS.920 or Eggerthella_lenta_ATCC25559.CDS.2556 or Eggerthella_lenta_ATCC25559.CDS.610 or Eggerthella_lenta_ATCC25559.CDS.2269 or Eggerthella_lenta_ATCC25559.CDS.2056_CDS or Eggerthella_lenta_ATCC25559.CDS.3211_CDS or Eggerthella_lenta_ATCC25559.CDS.1889_CDS or Eggerthella_lenta_ATCC25559.CDS.2003 or Eggerthella_lenta_ATCC25559.CDS.1133 or Eggerthella_lenta_ATCC25559.CDS.1818_CDS or Eggerthella_lenta_ATCC25559.CDS.1034 or Eggerthella_lenta_ATCC25559.CDS.2943 | -
fumarate reductase | Fumarate + Ubiquinol-8 → Ubiquinone-8 + Succinate | cytoplasm | - | - | -
succinate dehydrogenase (irreversible) | Ubiquinone-8 + Succinate → Fumarate + Ubiquinol-8 | cytoplasm | - | Eggerthella_lenta_ATCC25559.CDS.2326_CDS or Eggerthella_lenta_ATCC25559.CDS.2326 or Eggerthella_lenta_ATCC25559.CDS.2890 or Eggerthella_lenta_ATCC25559.CDS.2890_CDS or (unknown gene and (Eggerthella_lenta_ATCC25559.CDS.2943 or Eggerthella_lenta_ATCC25559.CDS.1034 or Eggerthella_lenta_ATCC25559.CDS.1818_CDS or Eggerthella_lenta_ATCC25559.CDS.1889_CDS or Eggerthella_lenta_ATCC25559.CDS.1133 or Eggerthella_lenta_ATCC25559.CDS.2003 or Eggerthella_lenta_ATCC25559.CDS.2056_CDS or Eggerthella_lenta_ATCC25559.CDS.2269 or Eggerthella_lenta_ATCC25559.CDS.3211_CDS or Eggerthella_lenta_ATCC25559.CDS.610 or Eggerthella_lenta_ATCC25559.CDS.2556 or Eggerthella_lenta_ATCC25559.CDS.920 or Eggerthella_lenta_ATCC25559.CDS.601_CDS or Eggerthella_lenta_ATCC25559.CDS.1751 or Eggerthella_lenta_ATCC25559.CDS.3211 or Eggerthella_lenta_ATCC25559.CDS.1869_CDS or Eggerthella_lenta_ATCC25559.CDS.1889 or Eggerthella_lenta_ATCC25559.CDS.920_CDS or Eggerthella_lenta_ATCC25559.CDS.441 or Eggerthella_lenta_ATCC25559.CDS.1869 or Eggerthella_lenta_ATCC25559.CDS.1083_CDS or Eggerthella_lenta_ATCC25559.CDS.2052 or Eggerthella_lenta_ATCC25559.CDS.1557 or Eggerthella_lenta_ATCC25559.CDS.1133_CDS or Eggerthella_lenta_ATCC25559.CDS.2975 or Eggerthella_lenta_ATCC25559.CDS.2791 or Eggerthella_lenta_ATCC25559.CDS.1435 or Eggerthella_lenta_ATCC25559.CDS.1089_CDS or Eggerthella_lenta_ATCC25559.CDS.1034_CDS or Eggerthella_lenta_ATCC25559.CDS.1842 or Eggerthella_lenta_ATCC25559.CDS.1447 or Eggerthella_lenta_ATCC25559.CDS.589 or Eggerthella_lenta_ATCC25559.CDS.1842_CDS or Eggerthella_lenta_ATCC25559.CDS.2269_CDS or Eggerthella_lenta_ATCC25559.CDS.2003_CDS or Eggerthella_lenta_ATCC25559.CDS.2793 or Eggerthella_lenta_ATCC25559.CDS.2924_CDS or Eggerthella_lenta_ATCC25559.CDS.601 or Eggerthella_lenta_ATCC25559.CDS.1872_CDS or Eggerthella_lenta_ATCC25559.CDS.2216 or Eggerthella_lenta_ATCC25559.CDS.610_CDS or Eggerthella_lenta_ATCC25559.CDS.2791_CDS or Eggerthella_lenta_ATCC25559.CDS.1751_CDS or Eggerthella_lenta_ATCC25559.CDS.1447_CDS or Eggerthella_lenta_ATCC25559.CDS.2057_CDS or Eggerthella_lenta_ATCC25559.CDS.2052_CDS or Eggerthella_lenta_ATCC25559.CDS.2172 or Eggerthella_lenta_ATCC25559.CDS.2150_CDS or Eggerthella_lenta_ATCC25559.CDS.2793_CDS or Eggerthella_lenta_ATCC25559.CDS.2943_CDS or Eggerthella_lenta_ATCC25559.CDS.2924 or Eggerthella_lenta_ATCC25559.CDS.2150 or Eggerthella_lenta_ATCC25559.CDS.2172_CDS or Eggerthella_lenta_ATCC25559.CDS.1089 or Eggerthella_lenta_ATCC25559.CDS.1435_CDS or Eggerthella_lenta_ATCC25559.CDS.441_CDS or Eggerthella_lenta_ATCC25559.CDS.1872 or Eggerthella_lenta_ATCC25559.CDS.2909 or Eggerthella_lenta_ATCC25559.CDS.2057 or Eggerthella_lenta_ATCC25559.CDS.1083 or Eggerthella_lenta_ATCC25559.CDS.2975_CDS or Eggerthella_lenta_ATCC25559.CDS.2909_CDS or Eggerthella_lenta_ATCC25559.CDS.1557_CDS or Eggerthella_lenta_ATCC25559.CDS.2056 or Eggerthella_lenta_ATCC25559.CDS.2216_CDS or Eggerthella_lenta_ATCC25559.CDS.1257_CDS or Eggerthella_lenta_ATCC25559.CDS.2556_CDS or Eggerthella_lenta_ATCC25559.CDS.1257 or Eggerthella_lenta_ATCC25559.CDS.1818 or Eggerthella_lenta_ATCC25559.CDS.589_CDS) and unknown genes or ((Eggerthella_lenta_ATCC25559.CDS.2325_CDS or Eggerthella_lenta_ATCC25559.CDS.2325) and (Eggerthella_lenta_ATCC25559.CDS.2890_CDS or Eggerthella_lenta_ATCC25559.CDS.2326 or Eggerthella_lenta_ATCC25559.CDS.2326_CDS or Eggerthella_lenta_ATCC25559.CDS.2890)) | -
Fumarase | Fumarate + Water ⇌ (S)-malate(2-) | cytoplasm | 4.2.1.2 | Eggerthella_lenta_ATCC25559.CDS.3021_CDS or Eggerthella_lenta_ATCC25559.CDS.3021 or Eggerthella_lenta_ATCC25559.CDS.3022 or Eggerthella_lenta_ATCC25559.CDS.3022_CDS | -

Subsystem: Citric acid cycle